AGORA2 Bacillus cereus HuA2 9: Fatty acid oxidation
Organism: Bacillus cereus HuA2 9
16 reactions and 26 genes.

1. acetyl-CoA C-acyltransferase (butanoyl-CoA) (r), EC 2.3.1.16
   Acetyl-CoA + Butanoyl-CoA ⇌ 3-Oxohexanoyl-CoA + CoA  (cytosol)
   Genes: IG9_RS25055 or (IG9_RS05695 or IG9_RS08120 or IG9_RS23470) or (IG9_RS08120 or IG9_RS23470 or WP_001206343.1 or WP_002089769.1 or WP_002088386.1 or IG9_RS05695)

2. acetyl-CoA C-acyltransferase (hexanoyl-CoA) (r), EC 2.3.1.16
   Acetyl-CoA + Hexanoyl-CoA (n-C6:0CoA) ⇌ 3-Oxooctanoyl-CoA + CoA  (cytosol)
   Genes: IG9_RS25055 or (IG9_RS05695 or IG9_RS08120 or IG9_RS23470)

3. acetyl-CoA C-acyltransferase (octanoyl-CoA) (r), EC 2.3.1.16
   Acetyl-CoA + Octanoyl-CoA (n-C8:0CoA) ⇌ 3-Oxodecanoyl-CoA + CoA  (cytosol)
   Genes: IG9_RS25055 or (IG9_RS05695 or IG9_RS08120 or IG9_RS23470)

4. acetyl-CoA C-acyltransferase (decanoyl-CoA) (r), EC 2.3.1.16
   Acetyl-CoA + Decanoyl-CoA (n-C10:0CoA) ⇌ 3-Oxododecanoyl-CoA + CoA  (cytosol)
   Genes: IG9_RS25055 or (IG9_RS08120 or IG9_RS23470 or IG9_RS05695)

5. acetyl-CoA C-acyltransferase (dodecanoyl-CoA) (r), EC 2.3.1.16
   Acetyl-CoA + Dodecanoyl-CoA (n-C12:0CoA) ⇌ 3-Oxotetradecanoyl-CoA + CoA  (cytosol)
   Genes: IG9_RS25055 or (IG9_RS05695 or IG9_RS08120 or IG9_RS23470)

6. acetyl-CoA C-acyltransferase (tetradecanoyl-CoA) (r), EC 2.3.1.16
   Acetyl-CoA + Tetradecanoyl-CoA (n-C14:0CoA) ⇌ 3-oxopalmitoyl-CoA(4-) + CoA  (cytosol)
   Genes: IG9_RS25055 or (IG9_RS05695 or IG9_RS23470 or IG9_RS08120)

7. O-Acylcarnitine acylhydrolase
   H2O + O-Acylcarnitine ⇌ R total + L-Carnitine + H+  (cytosol)
   Genes: IG9_RS06425 or WP_016092160.1

8. Acetyl Coenzyme A Carboxylase, EC 6.4.1.2
   Acetyl-CoA + ATP + Bicarbonate → ADP + H+ + Malonyl-CoA + phosphate  (cytosol)
   Genes: IG9_RS21730 or IG9_RS22130 or IG9_RS17970

9. Malonyl Coenzyme A-Acp Transacylase, EC 2.3.1.85
   acyl carrier protein + Malonyl-CoA ⇌ CoA + Malonyl-[acyl-carrier protein]  (cytosol)
   Genes: (IG9_RS07255 or WP_016092227.1) or WP_016092087.1

10. acetyl-[acyl-carrier-protein]: malonateS-[acyl-carrier-protein]transferase
   Malonate + Acetyl-ACP ⇌ Acetate + Malonyl-[acyl-carrier protein]  (cytosol)
   Genes: WP_002138645.1

11. Acetyl Coenzyme A Acp Transacylase, EC 2.3.1.38
   acyl carrier protein + Acetyl-CoA ⇌ Acetyl-ACP + CoA  (cytosol)
   Genes: (IG9_RS18835 and IG9_RS18830) or WP_016092087.1

12. (3S)-3-Hydroxyacyl-CoA:NAD+ oxidoreductase
   (S)-3-Hydroxyacyl-CoA + NAD+ ⇌ 3-Oxoacyl-CoA + H+ + NADH  (cytosol)
   Genes: IG9_RS23475

13. (3R)-3-Hydroxyacyl-CoA:NADP+ oxidoreductase
   NADP+ + (R)-3-Hydroxyacyl-CoA ⇌ 3-Oxoacyl-CoA + H+ + NADPH  (cytosol)
   Genes: IG9_RS18175 or WP_000250406.1

14. (S)-3-Hydroxybutanoyl-CoA:NADP+ oxidoreductase
   3-Hydroxybutanoyl-CoA + NADP+ ⇌ Acetoacetyl-CoA + 2 H+ + NADPH  (cytosol)
   Genes: WP_002016322.1 or IG9_RS25050

15. Palmitoyl-CoA:retinol O-acyltransferase
   O2 + Palmitoyl-CoA (n-C16:0CoA) + All-trans-Retinol → Retinyl Palmitate + CoA + H2O  (cytosol)
   Genes: IG9_RS25270 or WP_002016367.1

16. (5-Glutamyl)-Peptide:Amino-Acid 5-Glutamyltransferase Arachidonic Acid Metabolism, EC 3.4.19.14
   H2O + leukotriene C4(2-) ⇌ L-glutamate + Leukotriene D4  (cytosol)
   Genes: WP_016091882.1